One subsystem of Path2Models BMID000000142771, a genome-scale metabolic model of Helicobacter pylori Puno135: 9 reactions and 5 genes.
The model assigns no subsystems; reactions are grouped by the KEGG pathway of their KEGG reaction, so a group may be only a fragment of its pathway. Arrows are two-way because the pipeline did not curate directions.

1. 5,10-methylenetetrahydrofolate,NADPH:dUMP C-methyltransferase, EC 2.1.1.148
   H(+) + (6R)-5,10-methylenetetrahydrofolate + dUMP + NADPH ⇌ dTMP + NADP(+) + (6S)-5,6,7,8-tetrahydrofolate  (intracellular)
   Genes: HPPN135_07730

2. 5,10-methylenetetrahydrofolate:NADP+ oxidoreductase, EC 1.5.1.5
   (6R)-5,10-methylenetetrahydrofolate + NADP(+) ⇌ (6R)-5,10-methenyltetrahydrofolate + NADPH  (intracellular)
   Genes: HPPN135_02845

3. 5,10-Methenyltetrahydrofolate 5-hydrolase (decyclizing), EC 3.5.4.9, 6.3.4.3
   H2O + (6R)-5,10-methenyltetrahydrofolate ⇌ H(+) + 10-formyltetrahydrofolate(2-)  (intracellular)
   Genes: HPPN135_02845

4. 10-Formyltetrahydrofolate amidohydrolase, EC 3.5.1.10
   H2O + 10-formyltetrahydrofolate(2-) ⇌ H(+) + formate + (6S)-5,6,7,8-tetrahydrofolate  (intracellular)
   Genes: HPPN135_07245

5. 5,10-Methylenetetrahydrofolate:glycine hydroxymethyltransferase, EC 2.1.2.1
   (6R)-5,10-methylenetetrahydrofolate + H2O + glycine ⇌ L-serine + (6S)-5,6,7,8-tetrahydrofolate  (intracellular)
   Genes: HPPN135_00920

6. 10-Formyltetrahydrofolate:L-methionyl-tRNA N-formyltransferase, EC 2.1.2.9
   (6S)-5,6,7,8-tetrahydrofolate + N-formylmethionyl-tRNA(fMet) ⇌ 10-formyltetrahydrofolate(2-) + Met-tRNA(Met)  (intracellular)
   Genes: HPPN135_05830

7. 5,10-Methylenetetrahydrofolate:D-alanine 2-hydroxymethyltransferase, EC 2.1.2.7
   D-alanine zwitterion + (6R)-5,10-methylenetetrahydrofolate + H2O ⇌ 2-methylserine zwitterion + (6S)-5,6,7,8-tetrahydrofolate  (intracellular)
   Genes: HPPN135_00920

8. S-aminomethyldihydrolipoylprotein:(6S)-tetrahydrofolate aminomethyltransferase (ammonia-forming), EC 2.1.2.10
   NH4(+) + dihydrolipoylprotein + (6R)-5,10-methylenetetrahydrofolate ⇌ (6S)-5,6,7,8-tetrahydrofolate + S(8)-aminomethyldihydrolipoylprotein  (intracellular)
   Genes: HPPN135_00920

9. 5,10-methylenetetrahydrofolate:NAD+ oxidoreductase, EC 1.5.1.15, 1.5.1.5
   (6R)-5,10-methylenetetrahydrofolate + NAD(+) ⇌ NADH(2-) + (6R)-5,10-methenyltetrahydrofolate  (intracellular)
   Genes: HPPN135_02845

Genes: HPPN135_07730, HPPN135_00920, HPPN135_07245, HPPN135_02845, HPPN135_05830

Subsystem: One carbon pool by folate